Path2Models BMID000000141073: D-Glutamine and D-glutamate metabolism
Organism: Mycobacterium gilvum (strain PYR-GCK)
7 reactions and 35 genes.
The model assigns no subsystems; reactions are grouped by the KEGG pathway of their KEGG reaction, so a group may be only a fragment of its pathway. Arrows are two-way because the pipeline did not curate directions.

1. L-Glutamine amidohydrolase (MNXR32746_i), EC 1.4.1.13, 1.4.7.1, 3.5.1.2, 3.5.1.38, 4.3.3.6, 6.3.5.4, 6.3.5.5
   H2O + L-glutamine zwitterion <=> NH4(+) + L-glutamate  (intracellular)
   Genes: Mflv_2331 or Mflv_1300 or Mflv_2596 or Mflv_2909 or Mflv_2928 or Mflv_3319 or Mflv_4065 or MetaCyc_GHK8_1307_MONOMER or MetaCyc_GHK8_1308_MONOMER or MetaCyc_GHK8_2581_MONOMER or MetaCyc_GHK8_2983_MONOMER or MetaCyc_GHK8_3634_MONOMER or MetaCyc_GHK8_3683_MONOMER or MetaCyc_GHK8_3874_MONOMER or MetaCyc_GHK8_4664_MONOMER or MetaCyc_GHK8_4835_MONOMER or MetaCyc_GHK8_1118_MONOMER or MetaCyc_GHK8_1119_MONOMER or MetaCyc_GHK8_2356_MONOMER or MetaCyc_GHK8_3635_MONOMER or MetaCyc_GHK8_3785_MONOMER or MetaCyc_GHK8_3786_MONOMER or MetaCyc_GHK8_4112_MONOMER

2. L-glutamate:NAD+ oxidoreductase (deaminating) (MNXR32818_i), EC 1.4.1.2, 1.4.1.3, 1.4.1.4
   H2O + NAD(+) + L-glutamate <=> H(+) + NADH(2-) + NH4(+) + 2-oxoglutarate  (intracellular)
   Genes: Mflv_2569 or Mflv_1929 or Mflv_1115 or Mflv_3592 or MetaCyc_GHK8_2598_MONOMER

3. L-Glutamate:NADP+ oxidoreductase (deaminating) (MNXR33333_i), EC 1.4.1.13, 1.4.1.2, 1.4.1.3, 1.4.1.4
   H2O + NADP(+) + L-glutamate <=> H(+) + NH4(+) + 2-oxoglutarate + NADPH  (intracellular)
   Genes: Mflv_1929 or Mflv_1115 or Mflv_2569 or Mflv_3592 or MetaCyc_GHK8_1308_MONOMER or MetaCyc_GHK8_3634_MONOMER or MetaCyc_GHK8_1119_MONOMER or MetaCyc_GHK8_1948_MONOMER

4. D-Glutamine amidohydrolase (MNXR6613_i), EC 3.5.1.2, 3.5.1.35, 3.5.1.38
   NH4(+) + D-glutamate <=> D-glutamine + H2O  (intracellular)
   Genes: Mflv_2331

5. glutamate racemase (MNXR31606_i), EC 5.1.1.3
   L-glutamate <=> D-glutamate  (intracellular)
   Genes: Mflv_2356 or MetaCyc_GHK8_2381_MONOMER

6. UDP-N-acetylmuramoyl-L-alanine:D-glutamate ligase(ADP-forming) (MNXR5205_i), EC 6.3.2.9
   H(+) + ADP + phosphate + UDP-N-acetylmuramoyl-L-alanyl-D-glutamate(4-) <=> UDP-N-acetylmuramoyl-L-alaninate(3-) + ATP + D-glutamate  (intracellular)
   Genes: Mflv_2986 or MetaCyc_GHK8_3021_MONOMER

7. UDP-N-acetylmuramate:L-alanine ligase (ADP-forming) (MNXR55986_i), EC 6.3.2.8
   H(+) + UDP-N-acetylmuramoyl-L-alaninate(3-) + ADP + phosphate <=> ATP + L-alanine zwitterion + UDP-N-acetyl-alpha-D-muramate  (intracellular)
   Genes: Mflv_2989 or MetaCyc_GHK8_3024_MONOMER